One subsystem of Path2Models BMID000000141851, a genome-scale metabolic model of Opitutus terrae (strain DSM 11246 / PB90-1): 24 reactions and 30 genes.
The model assigns no subsystems; reactions are grouped by the KEGG pathway of their KEGG reaction, so a group may be only a fragment of its pathway. Arrows are two-way because the pipeline did not curate directions.

1. isocitrate hydro-lyase (cis-aconitate-forming), EC 4.2.1.3
   H2O + cis-aconitate(3-) ⇌ isocitrate(3-)  (intracellular)
   Genes: Oter_2685
   KEGG R01900

2. citrate hydro-lyase (cis-aconitate-forming), EC 4.2.1.3, 4.2.1.4
   H2O + cis-aconitate(3-) ⇌ citrate  (intracellular)
   Genes: Oter_2685 or MetaCyc_GHBR_2738_MONOMER
   KEGG R01325

3. acetyl-CoA:oxaloacetate C-acetyltransferase (thioester-hydrolysing), EC 2.3.3.1, 2.3.3.3, 4.1.3.7
   H2O + acetyl-CoA(4-) + oxaloacetate ⇌ H(+) + CoA + citrate  (intracellular)
   Genes: Oter_0186 or MetaCyc_GHBR_188_MONOMER
   KEGG R00351

4. L-Glutamate:ammonia ligase (ADP-forming), EC 6.3.1.2
   H(+) + L-glutamine zwitterion + ADP + phosphate ⇌ NH4(+) + ATP + L-glutamate  (intracellular)
   Genes: Oter_4568 or MetaCyc_GHBR_4637_MONOMER
   KEGG R00253

5. L-glutamate:ferredoxin oxidoreductase (transaminating), EC 1.4.7.1
   2 H(+) + 2 reduced ferredoxin + 2-oxoglutarate + L-glutamine zwitterion ⇌ 2 oxidized ferredoxin + 2 L-glutamate  (intracellular)
   Genes: Oter_0894 or MetaCyc_GHBR_904_MONOMER or MetaCyc_GHBR_903_MONOMER
   KEGG R00021

6. glycine synthase, EC 1.4.4.2, 1.8.1.4, 2.1.2.10
   glycine + (6S)-5,6,7,8-tetrahydrofolate + NAD(+) ⇌ NADH(2-) + CO(2) + NH4(+) + (6R)-5,10-methylenetetrahydrofolate  (intracellular)
   Genes: Oter_3363 or Oter_3364 or MetaCyc_GHBR_1968_MONOMER
   KEGG R01221

7. Formate:NAD+ oxidoreductase, EC 1.2.1.2
   formate + NAD(+) ⇌ NADH(2-) + CO(2)  (intracellular)
   Genes: MetaCyc_GHBR_4214_MONOMER
   KEGG R00519

8. (S)-malate:NAD+ oxidoreductase, EC 1.1.1.299, 1.1.1.37, 1.1.1.38
   H(+) + NADH(2-) + oxaloacetate ⇌ NAD(+) + (S)-malate  (intracellular)
   Genes: Oter_0511 or MetaCyc_GHBR_2861_MONOMER
   KEGG R00342

9. Glycolate:NAD+ oxidoreductase, EC 1.1.1.26, 1.1.1.29, 1.1.1.79
   H(+) + NADH(2-) + glyoxylate ⇌ glycolate + NAD(+)  (intracellular)
   Genes: Oter_3919
   KEGG R00717

10. Glycolate:oxygen 2-oxidoreductase, EC 1.1.3.-, 1.1.3.15
   hydrogen peroxide + glyoxylate ⇌ glycolate + dioxygen  (intracellular)
   Genes: Oter_3919
   KEGG R00475

11. 2-Phosphoglycolate phosphohydrolase, EC 3.1.3.18
   H2O + 2-phosphonatoglycolate(3-) ⇌ glycolate + phosphate  (intracellular)
   Genes: Oter_3529 or Oter_4626
   KEGG R01334

12. glycolate:NADP+ oxidoreductase, EC 1.1.1.26, 1.1.1.79
   H(+) + NADPH + glyoxylate ⇌ glycolate + NADP(+)  (intracellular)
   Genes: Oter_3919
   KEGG R00465

13. glycolate:acceptor 2-oxidoreductase, EC 1.1.99.14
   AH2 + glyoxylate ⇌ glycolate + an oxidized electron acceptor  (intracellular)
   Genes: Oter_3919
   KEGG R00476

14. hydrogen-peroxide:hydrogen-peroxide oxidoreductase, EC 1.11.1.21, 1.11.1.6
   2 H2O + dioxygen ⇌ 2 hydrogen peroxide  (intracellular)
   KEGG R00009

15. 5,10-Methylenetetrahydrofolate:glycine hydroxymethyltransferase, EC 2.1.2.1
   (6R)-5,10-methylenetetrahydrofolate + H2O + glycine ⇌ L-serine + (6S)-5,6,7,8-tetrahydrofolate  (intracellular)
   Genes: Oter_4027 or Oter_3364 or MetaCyc_GHBR_4094_MONOMER
   KEGG R00945

16. L-Serine:glyoxylate aminotransferase, EC 2.6.1.45
   L-serine + glyoxylate ⇌ glycine + 3-hydroxypyruvate  (intracellular)
   Genes: Oter_4027
   KEGG R00588

17. hydroxypyruvate aldose-ketose-isomerase, EC 5.3.1.22
   3-hydroxypyruvate ⇌ 2-hydroxy-3-oxopropanoate  (intracellular)
   Genes: Oter_2364
   KEGG R01394

18. 10-Formyltetrahydrofolate amidohydrolase, EC 3.5.1.10
   H2O + 10-formyltetrahydrofolate(2-) ⇌ H(+) + formate + (6S)-5,6,7,8-tetrahydrofolate  (intracellular)
   Genes: Oter_0678 or MetaCyc_GHBR_686_MONOMER
   KEGG R00944

19. ATP:(R)-glycerate 3-phosphotransferase, EC 2.7.1.31
   H(+) + 3-phospho-D-glycerate + ADP ⇌ D-glycerate + ATP  (intracellular)
   Genes: Oter_1787 or MetaCyc_GHBR_1826_MONOMER
   KEGG R01514

20. (R)-Methylmalonyl-CoA CoA-carbonylmutase, EC 5.4.99.2
   succinyl-CoA(5-) ⇌ (R)-methylmalonyl-CoA(5-)  (intracellular)
   Genes: Oter_3304 or Oter_3305
   KEGG R00833

21. Methylmalonyl-CoA epimerase, EC 5.1.99.1
   (R)-methylmalonyl-CoA(5-) ⇌ (S)-methylmalonyl-CoA(5-)  (intracellular)
   Genes: Oter_3306
   KEGG R02765

22. Propanoyl-CoA:carbon-dioxide ligase (ADP-forming), EC 6.4.1.3
   H(+) + (S)-methylmalonyl-CoA(5-) + ADP + phosphate ⇌ ATP + bicarbonate + propionyl-CoA(4-)  (intracellular)
   Genes: Oter_3307
   KEGG R01859

23. 4-hydroxy-2-oxoglutarate glyoxylate-lyase (pyruvate-forming), EC 4.1.1.3, 4.1.2.14, 4.1.3.16
   pyruvate + glyoxylate ⇌ 4-hydroxy-2-oxoglutarate(2-)  (intracellular)
   Genes: Oter_4262
   KEGG R00470

24. (2S)-ethylmalonyl-CoA epimerase, EC 5.1.99.1
   (2S)-ethylmalonyl-CoA ⇌ (S)-ethylmalonyl-CoA  (intracellular)
   Genes: Oter_3306
   KEGG R09979

Subsystem: Glyoxylate and dicarboxylate metabolism